One subsystem of KBase model GCF_001618885.1, a genome-scale metabolic model of Staphylococcus condimenti: 15 reactions and 15 genes.
The model file names no subsystems; reactions are grouped by the subsystem or pathway that their identifiers have in BiGG, VMH, KEGG or MetaCyc, so a group may be only a fragment of its pathway.

1. 5-Amino-2-oxopentanoate:2-oxoglutarate aminotransferase, EC 2.6.1.9
   2-Oxoglutarate + L-histidinol-phosphate ⇌ L-Glutamate + imidazole acetol-phosphate  (cytosol)
   Genes: A4G25_RS04765 and A4G25_RS05820
   KEGG R03243

2. N-Formimino-L-glutamate formiminohydrolase, EC 3.5.3.8
   L-Glutamate + Formamide → H2O + N-Formimino-L-glutamate  (cytosol)
   Genes: A4G25_RS10975
   KEGG R02285

3. 1-(5-phospho-D-ribosyl)-ATP:diphosphate phospho-alpha-D-ribosyl-transferase, EC 2.4.2.17
   ATP + PRPP → PPi + H+ + Phosphoribosyl-ATP  (cytosol)
   Genes: A4G25_RS04755 or A4G25_RS04750
   KEGG R01071

4. Phosphoribosyl-ATP pyrophosphohydrolase, EC 3.6.1.31
   H2O + Phosphoribosyl-ATP → PPi + 2 H+ + Phosphoribosyl-AMP  (cytosol)
   Genes: A4G25_RS04790
   KEGG R04035

5. 1-(5-phospho-D-ribosyl)-AMP 1,6-hydrolase, EC 3.5.4.19
   H2O + Phosphoribosyl-AMP ⇌ phosphoribosylformiminoaicar-phosphate  (cytosol)
   Genes: A4G25_RS04790
   KEGG R04037

6. N-(5'-Phospho-D-ribosylformimino)-5-amino-1- (5''-phospho-D-ribosyl)-4-imidazolecarboxamide ketol-isomerase, EC 5.3.1.16
   H+ + phosphoribosylformiminoaicar-phosphate → phosphoribulosylformimino-AICAR-phosphate  (cytosol)
   KEGG R04640

7. Imidazole-glycerol-3-phosphate synthase, EC 2.4.2.-, 4.1.3.-, 4.3.2.10
   L-Glutamine + phosphoribulosylformimino-AICAR-phosphate → L-Glutamate + 2 H+ + D-erythro-imidazol-glycerol-phosphate + AICAR  (cytosol)
   Genes: A4G25_RS04775 and A4G25_RS04785
   KEGG R04558

8. D-erythro-1-(Imidazol-4-yl)glycerol 3-phosphate hydro-lyase, EC 4.2.1.19
   D-erythro-imidazol-glycerol-phosphate → H2O + imidazole acetol-phosphate  (cytosol)
   Genes: A4G25_RS04770
   KEGG R03457

9. 4-imidazolone-5-propanoate amidohydrolase, EC 3.5.2.7
   H2O + H+ + 4-Imidazolone-5-propanoate → N-Formimino-L-glutamate  (cytosol)
   Genes: A4G25_RS10995
   KEGG R02288

10. Imidazole acetaldehyde:NAD+ oxidoreductase, EC 1.2.1.3
   H2O + NAD + Imidazole acetaldehyde → NADH + 2 H+ + 4-Imidazoleacetate  (cytosol)
   Genes: A4G25_RS12040 and A4G25_RS12615
   KEGG R04065

11. 4,5-Dihydro-4-oxo-5-imidazolepropanoate hydro-lyase, EC 4.2.1.49
   H+ + 4-Imidazolone-5-propanoate ⇌ H2O + Urocanate  (cytosol)
   Genes: A4G25_RS10990
   KEGG R02914

12. L-Histidinol-phosphate phosphohydrolase, EC 3.1.3.15
   H2O + L-histidinol-phosphate → Phosphate + L-Histidinol  (cytosol)
   KEGG R03013

13. L-Histidinol:NAD+ oxidoreductase, EC 1.1.1.23
   NAD + L-Histidinol ⇌ NADH + H+ + L-Histidinal  (cytosol)
   Genes: A4G25_RS04760
   KEGG R03012

14. L-Histidinal:NAD+ oxidoreductase, EC 1.1.1.23
   H2O + NAD + L-Histidinal → NADH + 2 H+ + L-Histidine  (cytosol)
   Genes: A4G25_RS04760
   KEGG R01163

15. L-histidine ammonia-lyase (urocanate-forming), EC 4.3.1.3
   L-Histidine → NH3 + Urocanate  (cytosol)
   Genes: A4G25_RS07860
   KEGG R01168

Genes: A4G25_RS04765, A4G25_RS05820, A4G25_RS07860, A4G25_RS04755, A4G25_RS04750, A4G25_RS04760, A4G25_RS04790, A4G25_RS10995, A4G25_RS04775, A4G25_RS04785, A4G25_RS12040, A4G25_RS12615, A4G25_RS10975, A4G25_RS10990, A4G25_RS04770

Subsystem: Histidine metabolism